A KEGG organism pathway
Organism: Neisseria macacae (Prokaryotes > Bacteria > Betaproteobacteria > Neisseria)
The steps and any description are KEGG's general ones. This genome's genes are matched to them by orthology.
Only part of this genome's gene assignments is listed here. (part 4 of 6)

Reaction sequence 53 (genes listed for only part of it)
Step 4: 4-(Cytidine 5'-diphospho)-2-C-methyl-D-erythritol <=> 2-Phospho-4-(cytidine 5'-diphospho)-2-C-methyl-D-erythritol. 4-(Cytidine 5'-diphospho)-2-C-methyl-D-erythritol + ATP <=> 2-Phospho-4-(cytidine 5'-diphospho)-2-C-methyl-D-erythritol + ADP (R05634, EC 2.7.1.148). Catalysed by 4-diphosphocytidyl-2-C-methyl-D-erythritol kinase: ispE (MON40_05775).
Step 5: 2-Phospho-4-(cytidine 5'-diphospho)-2-C-methyl-D-erythritol <=> 2-C-Methyl-D-erythritol 2,4-cyclodiphosphate. 2-Phospho-4-(cytidine 5'-diphospho)-2-C-methyl-D-erythritol <=> 2-C-Methyl-D-erythritol 2,4-cyclodiphosphate + CMP (R05637, EC 4.6.1.12). Catalysed by 2-C-methyl-D-erythritol 2,4-cyclodiphosphate synthase: ispF (MON40_06530).
Step 6: 2-C-Methyl-D-erythritol 2,4-cyclodiphosphate <=> 1-Hydroxy-2-methyl-2-butenyl 4-diphosphate. 2-C-Methyl-D-erythritol 2,4-cyclodiphosphate + 2 Reduced ferredoxin <=> 1-Hydroxy-2-methyl-2-butenyl 4-diphosphate + H2O + 2 Oxidized ferredoxin (R08689, EC 1.17.7.1). Catalysed by (E)-4-hydroxy-3-methylbut-2-enyl-diphosphate synthase: ispG (MON40_07075). Alternatively: 1-Hydroxy-2-methyl-2-butenyl 4-diphosphate + H2O + Oxidized flavodoxin <=> 2-C-Methyl-D-erythritol 2,4-cyclodiphosphate + Reduced flavodoxin (R10859, EC 1.17.7.3). Catalysed by (E)-4-hydroxy-3-methylbut-2-enyl-diphosphate synthase: ispG.
Step 7: 1-Hydroxy-2-methyl-2-butenyl 4-diphosphate <=> Isopentenyl diphosphate. 1-Hydroxy-2-methyl-2-butenyl 4-diphosphate + 2 Reduced ferredoxin + 2 H+ <=> Isopentenyl diphosphate + 2 Oxidized ferredoxin + H2O (R05884, EC 1.17.7.4). Catalysed by 4-hydroxy-3-methylbut-2-en-1-yl diphosphate reductase: ispH (MON40_11250).
Step 8: Isopentenyl diphosphate <=> Dimethylallyl diphosphate. Reaction R01123.

Reaction sequence 54 (genes listed for only part of it)
Step 1: Chorismate <=> 4-Hydroxybenzoate. 4-Hydroxybenzoate + Pyruvate <=> Chorismate (R01302, EC 4.1.3.40). Catalysed by chorismate lyase: MON40_10210.
Step 2: 4-Hydroxybenzoate + all-trans-Polyprenyl diphosphate <=> 4-Hydroxy-3-polyprenylbenzoate. all-trans-Polyprenyl diphosphate + 4-Hydroxybenzoate <=> 4-Hydroxy-3-polyprenylbenzoate + Diphosphate (R05000, EC 2.5.1.39). Catalysed by 4-hydroxybenzoate polyprenyltransferase: ubiA (MON40_10205).
Step 3: 4-Hydroxy-3-polyprenylbenzoate <=> 2-Polyprenylphenol. 2-Polyprenylphenol + CO2 <=> 4-Hydroxy-3-polyprenylbenzoate (R04985, EC 4.1.1.98). Catalysed by 4-hydroxy-3-polyprenylbenzoate decarboxylase: ubiD (MON40_03480); flavin prenyltransferase: MON40_12590.
Step 4: 2-Polyprenylphenol <=> 2-Polyprenyl-6-hydroxyphenol. Reaction R08768.
Step 5: 2-Polyprenyl-6-hydroxyphenol <=> 2-Polyprenyl-6-methoxyphenol. 2-Polyprenyl-6-hydroxyphenol + S-Adenosyl-L-methionine <=> 2-Polyprenyl-6-methoxyphenol + S-Adenosyl-L-homocysteine (R08769, EC 2.1.1.222). Catalysed by 2-polyprenyl-6-hydroxyphenyl methylase / 3-demethylubiquinone-9 3-methyltransferase: ubiG (MON40_02155).
Step 6: 2-Polyprenyl-6-methoxyphenol <=> 2-Methoxy-6-all-trans-polyprenyl-1,4-benzoquinol. Reaction R12658.
Step 7: 2-Methoxy-6-all-trans-polyprenyl-1,4-benzoquinol <=> 5-Methoxy-2-methyl-3-(all-trans-polyprenyl)benzene-1,4-diol. S-Adenosyl-L-methionine + 2-Methoxy-6-all-trans-polyprenyl-1,4-benzoquinol <=> S-Adenosyl-L-homocysteine + 5-Methoxy-2-methyl-3-(all-trans-polyprenyl)benzene-1,4-diol (R09737, EC 2.1.1.201). Catalysed by demethylmenaquinone methyltransferase / 2-methoxy-6-polyprenyl-1,4-benzoquinol methylase: ubiE (MON40_08895).
Step 8: 5-Methoxy-2-methyl-3-(all-trans-polyprenyl)benzene-1,4-diol <=> 3-Demethylubiquinol. Reaction R12067.
Step 9: 3-Demethylubiquinol <=> Ubiquinol. S-Adenosyl-L-methionine + 3-Demethylubiquinol <=> S-Adenosyl-L-homocysteine + Ubiquinol (R12657, EC 2.1.1.64). Catalysed by 2-polyprenyl-6-hydroxyphenyl methylase / 3-demethylubiquinone-9 3-methyltransferase: ubiG.

Reaction sequence 55 (genes listed for only part of it)
Step 1: Sulfur-carrier protein <=> Adenylyl-[sulfur-carrier protein]. Reaction R07459.
Step 2: Adenylyl-[sulfur-carrier protein] <=> Thiocarboxy-[sulfur-carrier protein]. Reaction R07461.
Step 3: New starting compound: Glycine <=> Iminoglycine. Glycine + Oxygen <=> Iminoglycine + Hydrogen peroxide (R07463, EC 1.4.3.19). Catalysed by glycine oxidase: MON40_11435.
Step 4: 1-Deoxy-D-xylulose 5-phosphate + Iminoglycine + Thiocarboxy-[sulfur-carrier protein] <=> 2-[(2R,5Z)-2-Carboxy-4-methylthiazol-5(2H)-ylidene]ethyl phosphate. 1-Deoxy-D-xylulose 5-phosphate + Iminoglycine + Thiocarboxy-[sulfur-carrier protein] <=> 2-[(2R,5Z)-2-Carboxy-4-methylthiazol-5(2H)-ylidene]ethyl phosphate + Sulfur-carrier protein + 2 H2O (R10247, EC 2.8.1.10). Catalysed by thiazole synthase: MON40_11470.
Step 5: 2-[(2R,5Z)-2-Carboxy-4-methylthiazol-5(2H)-ylidene]ethyl phosphate <=> 2-(2-Carboxy-4-methylthiazol-5-yl)ethyl phosphate. Reaction R09977.
Step 6: New starting compound: Aminoimidazole ribotide <=> 4-Amino-2-methyl-5-(phosphooxymethyl)pyrimidine. Aminoimidazole ribotide + S-Adenosyl-L-methionine <=> 4-Amino-2-methyl-5-(phosphooxymethyl)pyrimidine + 5'-Deoxyadenosine + L-Methionine + Formate + CO (R03472, EC 4.1.99.17). Catalysed by phosphomethylpyrimidine synthase: thiC (MON40_05910).
Step 7: 4-Amino-2-methyl-5-(phosphooxymethyl)pyrimidine <=> 4-Amino-5-hydroxymethyl-2-methylpyrimidine diphosphate. ATP + 4-Amino-2-methyl-5-(phosphooxymethyl)pyrimidine <=> ADP + 4-Amino-5-hydroxymethyl-2-methylpyrimidine diphosphate (R04509, EC 2.7.4.7). Catalysed by hydroxymethylpyrimidine/phosphomethylpyrimidine kinase: thiD (MON40_10280).
Step 8: 4-Amino-5-hydroxymethyl-2-methylpyrimidine diphosphate + 2-(2-Carboxy-4-methylthiazol-5-yl)ethyl phosphate <=> Thiamin monophosphate. 4-Amino-5-hydroxymethyl-2-methylpyrimidine diphosphate + 2-(2-Carboxy-4-methylthiazol-5-yl)ethyl phosphate <=> Thiamin monophosphate + Diphosphate + CO2 (R10712, EC 2.5.1.3). Catalysed by thiamine-phosphate pyrophosphorylase: thiE (MON40_11450).
Step 9: Thiamin monophosphate <=> Thiamin diphosphate. ATP + Thiamin monophosphate <=> ADP + Thiamin diphosphate (R00617, EC 2.7.4.16). Catalysed by thiamine-monophosphate kinase: thiL (MON40_12185).

Reaction sequence 56 (genes listed for only part of it)
Step 1: D-Erythrose 4-phosphate <=> 4-Phospho-D-erythronate. Reaction R01825.
Step 2: 4-Phospho-D-erythronate <=> 2-Oxo-3-hydroxy-4-phosphobutanoate. Reaction R04210.
Step 3: 2-Oxo-3-hydroxy-4-phosphobutanoate <=> O-Phospho-4-hydroxy-L-threonine. O-Phospho-4-hydroxy-L-threonine + 2-Oxoglutarate <=> 2-Oxo-3-hydroxy-4-phosphobutanoate + L-Glutamate (R05085, EC 2.6.1.52). Catalysed by phosphoserine aminotransferase: serC (MON40_03265).
Step 4: O-Phospho-4-hydroxy-L-threonine <=> 2-Amino-3-oxo-4-phosphonooxybutyrate. O-Phospho-4-hydroxy-L-threonine + NAD+ <=> 2-Amino-3-oxo-4-phosphonooxybutyrate + NADH + H+ (R05681, EC 1.1.1.262). Catalysed by 4-hydroxythreonine-4-phosphate dehydrogenase: pdxA (MON40_01485).
Step 5: 2-Amino-3-oxo-4-phosphonooxybutyrate <=> 3-Amino-2-oxopropyl phosphate. 2-Amino-3-oxo-4-phosphonooxybutyrate <=> 3-Amino-2-oxopropyl phosphate + CO2 (R07406, EC 1.1.1.262). Catalysed by 4-hydroxythreonine-4-phosphate dehydrogenase: pdxA.
Step 6: 3-Amino-2-oxopropyl phosphate <=> Pyridoxine phosphate. 3-Amino-2-oxopropyl phosphate + 1-Deoxy-D-xylulose 5-phosphate <=> Pyridoxine phosphate + Orthophosphate + 2 H2O (R05838, EC 2.6.99.2). Catalysed by pyridoxine 5-phosphate synthase: pdxJ (MON40_03575).
Step 7: Pyridoxine phosphate <=> Pyridoxal phosphate. Pyridoxine phosphate + Oxygen <=> Hydrogen peroxide + Pyridoxal phosphate (R00278, EC 1.4.3.5). Catalysed by pyridoxamine 5'-phosphate oxidase: pdxH (MON40_04390).

Reaction sequence 57 (genes listed for only part of it)
Step 1: L-Valine <=> 3-Methyl-2-oxobutanoic acid. Reaction R01214 (ilvE), as in step 5 of reaction sequence 5.
Step 2: 3-Methyl-2-oxobutanoic acid <=> 2-Dehydropantoate. 5,10-Methylenetetrahydrofolate + 3-Methyl-2-oxobutanoic acid + H2O <=> Tetrahydrofolate + 2-Dehydropantoate (R01226, EC 2.1.2.11). Catalysed by 3-methyl-2-oxobutanoate hydroxymethyltransferase: panB (MON40_05440).
Step 3: 2-Dehydropantoate <=> (R)-Pantoate. Reaction R02472.
Step 4: New starting compound: L-Aspartate <=> beta-Alanine. L-Aspartate <=> beta-Alanine + CO2 (R00489, EC 4.1.1.11). Catalysed by aspartate 1-decarboxylase: panD (MON40_07730).
Step 5: (R)-Pantoate + beta-Alanine <=> Pantothenate. ATP + (R)-Pantoate + beta-Alanine <=> AMP + Diphosphate + Pantothenate (R02473, EC 6.3.2.1). Catalysed by pantoate--beta-alanine ligase: panC (MON40_05445).

Reaction sequence 58 (genes listed for only part of it)
Step 1: Nitrate <=> Nitrite. Reaction R00798.
Step 2: Nitrite <=> Nitric oxide. Nitric oxide + H2O + Ferricytochrome c <=> Nitrite + Ferrocytochrome c + H+ (R00783, EC 1.7.2.1). Catalysed by nitrite reductase (NO-forming): nirK (MON40_03320). Alternatively: Nitric oxide + H2O + Oxidized azurin <=> Nitrite + Reduced azurin + H+ (R00785, EC 1.7.2.1). Catalysed by nitrite reductase (NO-forming): nirK.
Step 3: Nitric oxide <=> Nitrous oxide. 2 Nitric oxide + 2 Ferrocytochrome c + 2 H+ <=> Nitrous oxide + 2 Ferricytochrome c + H2O (R00294, EC 1.7.2.5). Catalysed by nitric oxide reductase subunit B: MON40_03315.
Step 4: Nitrous oxide <=> Nitrogen. Nitrogen + 2 Ferricytochrome c + H2O <=> Nitrous oxide + 2 Ferrocytochrome c + 2 H+ (R02804, EC 1.7.2.4). Catalysed by nitrous-oxide reductase: nosZ (MON40_09515).

Reaction sequence 59 (genes listed for only part of it)
Step 1: AMP <=> IMP. Reaction R00181.
Step 2: IMP <=> Inosine. IMP + H2O <=> Inosine + Orthophosphate (R01126, EC 3.1.3.5). Catalysed by 5'/3'-nucleotidase: surE (MON40_03965).
Step 3: From the substrate of step 1: AMP <=> Adenosine. AMP + H2O <=> Adenosine + Orthophosphate (R00183, EC 3.1.3.5). Catalysed by 5'/3'-nucleotidase: surE.
Step 4: Adenosine <=> Inosine. Adenosine + H2O <=> Inosine + Ammonia (R01560, EC 3.5.4.4). Catalysed by purine-nucleoside/S-methyl-5'-thioadenosine phosphorylase / adenosine deaminase: pgeF (MON40_05130).
Step 5: Inosine <=> Hypoxanthine. Inosine + Orthophosphate <=> Hypoxanthine + alpha-D-Ribose 1-phosphate (R01863, EC 2.4.2.1). Catalysed by purine-nucleoside/S-methyl-5'-thioadenosine phosphorylase / adenosine deaminase: pgeF.
Step 6: Hypoxanthine <=> Xanthine. Reaction R01768 or R01769.
Step 7: Xanthine <=> Urate. Reaction R02103 or R02107.

Reaction sequence 60 (genes listed for only part of it)
Step 1: Pimeloyl-[acyl-carrier protein] <=> 8-Amino-7-oxononanoate. Reaction R10124.
Step 2: New starting compound: Pimeloyl-CoA <=> 8-Amino-7-oxononanoate. Reaction R03210.
Step 3: 8-Amino-7-oxononanoate <=> 7,8-Diaminononanoate. S-Adenosyl-L-methionine + 8-Amino-7-oxononanoate <=> S-Adenosyl-4-methylthio-2-oxobutanoate + 7,8-Diaminononanoate (R03231, EC 2.6.1.62). Catalysed by adenosylmethionine---8-amino-7-oxononanoate aminotransferase: bioA (MON40_10220).
Step 4: 7,8-Diaminononanoate <=> Dethiobiotin. ATP + 7,8-Diaminononanoate + CO2 <=> ADP + Orthophosphate + Dethiobiotin (R03182, EC 6.3.3.3). Catalysed by dethiobiotin synthetase: bioD (MON40_10215).
Step 5: Dethiobiotin <=> Biotin. Dethiobiotin + Sulfur donor + 2 S-Adenosyl-L-methionine + 2 e- + 2 H+ <=> Biotin + 2 L-Methionine + 2 5'-Deoxyadenosine (R01078, EC 2.8.1.6). Catalysed by biotin synthase: bioB (MON40_07455).

Reaction sequence 61 (genes listed for only part of it)
Step 1: Sulfate <=> Adenylyl sulfate. ATP + Sulfate <=> Diphosphate + Adenylyl sulfate (R00529, EC 2.7.7.4). Catalysed by sulfate adenylyltransferase subunit 1: MON40_03020; sulfate adenylyltransferase subunit 2: cysD (MON40_04045).
Step 2: Adenylyl sulfate <=> 3'-Phosphoadenylyl sulfate. Reaction R00509.
Step 3: 3'-Phosphoadenylyl sulfate <=> Sulfite. Thioredoxin + 3'-Phosphoadenylyl sulfate <=> Thioredoxin disulfide + Sulfite + Adenosine 3',5'-bisphosphate (R02021, EC 1.8.4.8). Catalysed by phosphoadenosine phosphosulfate reductase: MON40_07790.
Step 4: Sulfite <=> Hydrogen sulfide. Hydrogen sulfide + 3 NADP+ + 3 H2O <=> Sulfite + 3 NADPH + 3 H+ (R00858, EC 1.8.1.2). Catalysed by sulfite reductase (NADPH) flavoprotein alpha-component: MON40_06830; sulfite reductase (NADPH) hemoprotein beta-component: cysI (MON40_09880).

Reaction sequence 62 (genes listed for only part of it)
Step 1: Pyruvate <=> (R)-2-Methylmalate. Reaction R07399.
Step 2: (R)-2-Methylmalate <=> 2-Methylmaleate. (R)-2-Methylmalate <=> 2-Methylmaleate + H2O (R03896, EC 4.2.1.35). Catalysed by 3-isopropylmalate/(R)-2-methylmalate dehydratase large subunit: leuC; 3-isopropylmalate/(R)-2-methylmalate dehydratase small subunit: leuD.
Step 3: 2-Methylmaleate <=> D-erythro-3-Methylmalate. 2-Methylmaleate + H2O <=> D-erythro-3-Methylmalate (R03898, EC 4.2.1.35). Catalysed by 3-isopropylmalate/(R)-2-methylmalate dehydratase large subunit: leuC; 3-isopropylmalate/(R)-2-methylmalate dehydratase small subunit: leuD.
Step 4: D-erythro-3-Methylmalate <=> 2-Oxobutanoate. 2-Oxobutanoate + CO2 + NADH + H+ <=> D-erythro-3-Methylmalate + NAD+ (R00994, EC 1.1.1.85). Catalysed by 3-isopropylmalate dehydrogenase: leuB.

Reaction sequence 63 (genes listed for only part of it)
Step 1: L-Methionine <=> S-Adenosyl-L-methionine. Orthophosphate + Diphosphate + S-Adenosyl-L-methionine <=> ATP + L-Methionine + H2O (R00177, EC 2.5.1.6). Catalysed by S-adenosylmethionine synthetase: metK (MON40_02330).
Step 2: S-Adenosyl-L-methionine <=> S-Adenosyl-L-homocysteine. Reaction R10404.
Step 3: S-Adenosyl-L-homocysteine <=> S-Ribosyl-L-homocysteine. S-Adenosyl-L-homocysteine + H2O <=> S-Ribosyl-L-homocysteine + Adenine (R00194, EC 3.2.2.9). Catalysed by adenosylhomocysteine nucleosidase: MON40_09575.
Step 4: S-Ribosyl-L-homocysteine <=> L-Homocysteine. S-Ribosyl-L-homocysteine <=> (S)-4,5-Dihydroxypentane-2,3-dione + L-Homocysteine (R01291, EC 4.4.1.21). Catalysed by S-ribosylhomocysteine lyase: luxS (MON40_00035).
Step 5: L-Homocysteine <=> L-Cystathionine. Reaction R10305.
Step 6: L-Cystathionine <=> L-Cysteine. Reaction R01001.

Reaction sequence 64 (genes listed for only part of it)
Step 1: 5-(2-Hydroxyethyl)-4-methylthiazole <=> 4-Methyl-5-(2-phosphooxyethyl)thiazole. Reaction R04448.
Step 2: New starting compound: 4-Amino-5-hydroxymethyl-2-methylpyrimidine <=> 4-Amino-2-methyl-5-(phosphooxymethyl)pyrimidine. ATP + 4-Amino-5-hydroxymethyl-2-methylpyrimidine <=> ADP + 4-Amino-2-methyl-5-(phosphooxymethyl)pyrimidine (R03471, EC 2.7.1.49). Catalysed by hydroxymethylpyrimidine/phosphomethylpyrimidine kinase: thiD.
Step 3: 4-Amino-2-methyl-5-(phosphooxymethyl)pyrimidine <=> 4-Amino-5-hydroxymethyl-2-methylpyrimidine diphosphate. Reaction R04509 (thiD), as in step 7 of reaction sequence 55.
Step 4: 4-Amino-5-hydroxymethyl-2-methylpyrimidine diphosphate + 4-Methyl-5-(2-phosphooxyethyl)thiazole <=> Thiamin monophosphate. 4-Amino-5-hydroxymethyl-2-methylpyrimidine diphosphate + 4-Methyl-5-(2-phosphooxyethyl)thiazole <=> Diphosphate + Thiamin monophosphate (R03223, EC 2.5.1.3). Catalysed by thiamine-phosphate pyrophosphorylase: thiE.

Reaction sequence 65 (genes listed for only part of it)
Step 1: 3-Phospho-D-glycerate <=> 3-Phosphonooxypyruvate. Reaction R01513.
Step 2: 3-Phosphonooxypyruvate <=> O-Phospho-L-serine. O-Phospho-L-serine + 2-Oxoglutarate <=> 3-Phosphonooxypyruvate + L-Glutamate (R04173, EC 2.6.1.52). Catalysed by phosphoserine aminotransferase: serC.
Step 3: O-Phospho-L-serine <=> L-Serine. O-Phospho-L-serine + H2O <=> L-Serine + Orthophosphate (R00582, EC 3.1.3.3). Catalysed by phosphoserine phosphatase: serB (MON40_12245).

Reaction sequence 66 (genes listed for only part of it)
Step 1: Dimethylallyl diphosphate + Isopentenyl diphosphate <=> Geranyl diphosphate. Dimethylallyl diphosphate + Isopentenyl diphosphate <=> Diphosphate + Geranyl diphosphate (R01658, EC 2.5.1.1). Catalysed by farnesyl diphosphate synthase: MON40_00365.
Step 2: Geranyl diphosphate + Isopentenyl diphosphate <=> trans,trans-Farnesyl diphosphate. Geranyl diphosphate + Isopentenyl diphosphate <=> Diphosphate + trans,trans-Farnesyl diphosphate (R02003, EC 2.5.1.10). Catalysed by farnesyl diphosphate synthase: MON40_00365.
Step 3: trans,trans-Farnesyl diphosphate + Isopentenyl diphosphate <=> Geranylgeranyl diphosphate. Reaction R02061.

Reaction sequence 67 (genes listed for only part of it)
Step 1: L-Arginine <=> Agmatine. Reaction R00566.
Step 2: Agmatine <=> Putrescine. Reaction R01157.
Step 3: New starting compound: S-Adenosyl-L-methionine <=> S-Adenosylmethioninamine. S-Adenosyl-L-methionine + H+ <=> S-Adenosylmethioninamine + CO2 (R00178, EC 4.1.1.50). Catalysed by S-adenosylmethionine decarboxylase: speD (MON40_08820).
Step 4: S-Adenosylmethioninamine + Putrescine <=> Spermidine. S-Adenosylmethioninamine + Putrescine <=> 5'-Methylthioadenosine + Spermidine (R01920, EC 2.5.1.16). Catalysed by spermidine synthase: MON40_05425, MON40_09620.

Reaction sequence 68
Step 1: Starch <=> D-Glucose 1-phosphate. Starch + Orthophosphate <=> Amylose + D-Glucose 1-phosphate (R02111, EC 2.4.1.1). Catalysed by glycogen phosphorylase: MON40_07835; glycogen debranching enzyme: glgX (MON40_07840).
Step 2: D-Glucose 1-phosphate <=> D-Glucose 6-phosphate (R08639, EC 5.4.2.2). Catalysed by phosphomannomutase / phosphoglucomutase: MON40_09080.

Reaction sequence 69 (genes listed for only part of it)
Step 1: GMP <=> Guanosine. GMP + H2O <=> Guanosine + Orthophosphate (R01227, EC 3.1.3.5). Catalysed by 5'/3'-nucleotidase: surE.
Step 2: Guanosine <=> Guanine. Guanosine + Orthophosphate <=> Guanine + alpha-D-Ribose 1-phosphate (R02147, EC 2.4.2.1). Catalysed by purine-nucleoside/S-methyl-5'-thioadenosine phosphorylase / adenosine deaminase: pgeF.
Step 3: Guanine <=> Xanthine. Reaction R01676.
Step 4: Xanthine <=> Urate. Reaction R02103 or R02107.

Reaction sequence 70 (genes listed for only part of it)
Step 1: Sedoheptulose 7-phosphate <=> D-glycero-alpha-D-manno-Heptose 7-phosphate (R09769, EC 5.3.1.28). Catalysed by D-sedoheptulose 7-phosphate isomerase: MON40_01250.
Step 2: D-glycero-alpha-D-manno-Heptose 7-phosphate <=> D-glycero-alpha-D-manno-Heptose 1,7-bisphosphate. Reaction R09770.
Step 3: D-glycero-alpha-D-manno-Heptose 1,7-bisphosphate <=> D-glycero-alpha-D-manno-Heptose 1-phosphate. D-glycero-alpha-D-manno-Heptose 1,7-bisphosphate + H2O <=> D-glycero-alpha-D-manno-Heptose 1-phosphate + Orthophosphate (R09771, EC 3.1.3.83). Catalysed by D-glycero-D-manno-heptose 1,7-bisphosphate phosphatase: gmhB.
Step 4: D-glycero-alpha-D-manno-Heptose 1-phosphate <=> GDP-D-glycero-alpha-D-manno-heptose. Reaction R09772.

Further reactions
  3-Oxopropanoate <=> 3-Hydroxypropanoate. 3-Hydroxypropanoate + NADP+ <=> 3-Oxopropanoate + NADPH + H+ (R09289, EC 1.1.1.-). Catalysed by 3-hydroxy acid dehydrogenase / malonic semialdehyde reductase: MON40_04875.
  Acetaldehyde <=> Acetyl-CoA. Acetaldehyde + CoA + NAD+ <=> Acetyl-CoA + NADH + H+ (R00228, EC 1.2.1.10). Catalysed by acetaldehyde dehydrogenase / alcohol dehydrogenase: adhE (MON40_00735).
  2-Oxoglutarate <=> L-Glutamate. L-Glutamate + NADP+ + H2O <=> 2-Oxoglutarate + Ammonia + NADPH + H+ (R00248, EC 1.4.1.4). Catalysed by glutamate dehydrogenase (NADP+): gdhA (MON40_10610).
  5'-Methylthioadenosine <=> 5-Methylthio-D-ribose. 5'-Methylthioadenosine + H2O <=> Adenine + 5-Methylthio-D-ribose (R01401, EC 3.2.2.9). Catalysed by adenosylhomocysteine nucleosidase: MON40_09575.
  5'-Methylthioadenosine <=> S-Methyl-5-thio-D-ribose 1-phosphate. 5'-Methylthioadenosine + Orthophosphate <=> Adenine + S-Methyl-5-thio-D-ribose 1-phosphate (R01402, EC 2.4.2.28). Catalysed by purine-nucleoside/S-methyl-5'-thioadenosine phosphorylase / adenosine deaminase: pgeF.
  4-Methylthio-2-oxobutanoic acid <=> L-Methionine. 4-Methylthio-2-oxobutanoic acid + L-Glutamate <=> L-Methionine + 2-Oxoglutarate (R07396, EC 2.6.1.57). Catalysed by aromatic-amino-acid transaminase: MON40_03595.
  Geranylgeranyl diphosphate <=> Prephytoene diphosphate. 2 Geranylgeranyl diphosphate <=> Diphosphate + Prephytoene diphosphate (R02065, EC 2.5.1.32). Catalysed by 15-cis-phytoene synthase: hpnD (MON40_06320).
  Prephytoene diphosphate <=> 15-cis-Phytoene. Prephytoene diphosphate <=> Diphosphate + 15-cis-Phytoene (R04218, EC 2.5.1.32). Catalysed by 15-cis-phytoene synthase: hpnD.
  trans-Anhydromevalonate 5-phosphate <=> Isopentenyl phosphate. trans-Anhydromevalonate 5-phosphate <=> Isopentenyl phosphate + CO2 (R12895, EC 4.1.1.126). Catalysed by flavin prenyltransferase: MON40_12590.
  5-Oxopentanoate <=> Glutarate. 5-Oxopentanoate + NAD+ + H2O <=> Glutarate + NADH + H+ (R02401, EC 1.2.1.20). Catalysed by succinate-semialdehyde dehydrogenase / glutarate-semialdehyde dehydrogenase: MON40_04785.
  L-Lysine <=> D-Lysine (R00460, EC 5.1.1.10). Catalysed by amino-acid racemase: MON40_05160.
  Hydroxypyruvate <=> D-Glycerate. D-Glycerate + NAD+ <=> Hydroxypyruvate + NADH + H+ (R01388, EC 1.1.1.29). Catalysed by glycerate dehydrogenase: MON40_00655.
  2-Phosphoglycolate <=> Glycolate. 2-Phosphoglycolate + H2O <=> Glycolate + Orthophosphate (R01334, EC 3.1.3.18). Catalysed by phosphoglycolate phosphatase: MON40_01810, MON40_09710.
  Demethylmenaquinol <=> Menaquinol. Demethylmenaquinol + S-Adenosyl-L-methionine <=> Menaquinol + S-Adenosyl-L-homocysteine (R09736, EC 2.1.1.163). Catalysed by demethylmenaquinone methyltransferase / 2-methoxy-6-polyprenyl-1,4-benzoquinol methylase: ubiE.
  3,4-Dihydroxy-L-phenylalanine <=> 4,5-seco-Dopa. 3,4-Dihydroxy-L-phenylalanine + Oxygen <=> 4,5-seco-Dopa (R08836, EC 1.13.11.-). Catalysed by 4,5-DOPA dioxygenase extradiol: ygiD (MON40_04370).
  Coproporphyrin III <=> Fe-coproporphyrin III. Fe-coproporphyrin III + 2 H+ <=> Coproporphyrin III + Fe2+ (R11329, EC 4.99.1.9). Catalysed by protoporphyrin/coproporphyrin ferrochelatase: hemH.
  L-Leucine <=> 4-Methyl-2-oxopentanoate. L-Leucine + 2-Oxoglutarate <=> 4-Methyl-2-oxopentanoate + L-Glutamate (R01090, EC 2.6.1.42). Catalysed by branched-chain amino acid aminotransferase: ilvE.
  D-Mannose 6-phosphate <=> D-Mannose 1-phosphate (R01818, EC 5.4.2.8). Catalysed by phosphomannomutase / phosphoglucomutase: MON40_09080.
  Oxaloacetate <=> L-Aspartate. L-Aspartate + 2-Oxoglutarate <=> Oxaloacetate + L-Glutamate (R00355, EC 2.6.1.1). Catalysed by aspartate aminotransferase: MON40_10655.
  Pyruvate <=> L-Alanine. L-Alanine + 2-Oxoglutarate <=> Pyruvate + L-Glutamate (R00258, EC 2.6.1.2). Catalysed by alanine-synthesizing transaminase: MON40_07650.
  Anthraniloyl-CoA <=> 2-Methylquinolin-4-ol. Anthraniloyl-CoA + 2 Malonyl-CoA <=> 2-Methylquinolin-4-ol + 3 CO2 + 3 CoA (R12049, EC 2.3.1.-). Catalysed by acyl carrier protein: MON40_04440.
  Indoleglycerol phosphate <=> Indole. Indoleglycerol phosphate <=> Indole + D-Glyceraldehyde 3-phosphate (R02340, EC 4.2.1.20). Catalysed by tryptophan synthase alpha chain: trpA; tryptophan synthase beta chain: trpB.
  5,10-Methylenetetrahydrofolate <=> 5-Methyltetrahydrofolate. 5-Methyltetrahydrofolate + NAD+ <=> 5,10-Methylenetetrahydrofolate + NADH + H+ (R07168, EC 1.5.1.54). Catalysed by methylenetetrahydrofolate reductase (NADH): metF (MON40_08415).
  Thiamin monophosphate <=> Thiamine. Thiamin monophosphate + H2O <=> Thiamine + Orthophosphate (R02135, EC 3.1.3.100). Catalysed by ribosome biogenesis GTPase / thiamine phosphate phosphatase: rsgA (MON40_01795).
  UDP-N-acetyl-alpha-D-glucosamine <=> UDP-2-acetamido-4-dehydro-2,6-dideoxyglucose. UDP-N-acetyl-alpha-D-glucosamine <=> UDP-2-acetamido-4-dehydro-2,6-dideoxyglucose + H2O (R10266, EC 4.2.1.135). Catalysed by UDP-N-acetylglucosamine 4,6-dehydratase: MON40_11945.
  2-trans,6-trans-Farnesal <=> Farnesoic acid. 2-trans,6-trans-Farnesal + NAD+ + H2O <=> Farnesoic acid + NADH + H+ (R08146, EC 1.2.1.3). Catalysed by aldehyde dehydrogenase (NAD+): MON40_02800.
  Amylose <=> Starch (R02110, EC 2.4.1.18). Catalysed by 1,4-alpha-glucan branching enzyme: glgB (MON40_07855).
  L-Threonine <=> 2-Oxobutanoate. L-Threonine <=> 2-Oxobutanoate + Ammonia (R00996, EC 4.3.1.19). Catalysed by threonine dehydratase: ilvA (MON40_08250).
  7,8-Dihydroneopterin 3'-triphosphate <=> 6-Pyruvoyltetrahydropterin. 7,8-Dihydroneopterin 3'-triphosphate <=> 6-Pyruvoyltetrahydropterin + Triphosphate (R04286, EC 4.2.3.12). Catalysed by 6-pyruvoyltetrahydropterin/6-carboxytetrahydropterin synthase: queD.
  Ammonia <=> L-Glutamine. ATP + L-Glutamate + Ammonia <=> ADP + Orthophosphate + L-Glutamine (R00253, EC 6.3.1.2). Catalysed by glutamine synthetase: glnA (MON40_11230).
  (2R)-3-Sulfolactate <=> 3-Sulfopyruvate. (2R)-3-Sulfolactate + NAD+ <=> 3-Sulfopyruvate + NADH + H+ (R07136, EC 1.1.1.37). Catalysed by malate dehydrogenase: MON40_05400.
  Reduced FMN <=> FMN. Reduced FMN + NAD+ <=> FMN + NADH + H+ (R05705, EC 1.5.1.36). Catalysed by flavin reductase (NADH): hpaC (MON40_02460).
  (8S)-3',8-Cyclo-7,8-dihydroguanosine 5'-triphosphate <=> Precursor Z. (8S)-3',8-Cyclo-7,8-dihydroguanosine 5'-triphosphate + H2O <=> Precursor Z + Diphosphate (R11372, EC 4.6.1.17). Catalysed by cyclic pyranopterin monophosphate synthase: MON40_01210.
  L-Serine <=> Pyruvate. L-Serine <=> Pyruvate + Ammonia (R00220, EC 4.3.1.17, 4.3.1.19). Catalysed by L-serine dehydratase: MON40_10910; threonine dehydratase: ilvA.
  3-Aminopropanal <=> beta-Alanine. 3-Aminopropanal + NAD+ + H2O <=> beta-Alanine + NADH + H+ (R00904, EC 1.2.1.3). Catalysed by aldehyde dehydrogenase (NAD+): MON40_02800.
  8-Amino-7-(carboxyamino)nonanoate <=> Dethiobiotin. 8-Amino-7-(carboxyamino)nonanoate + ATP <=> Dethiobiotin + ADP + Orthophosphate (R12934, EC 6.3.3.3). Catalysed by dethiobiotin synthetase: bioD.
  CDP-4-dehydro-6-deoxy-D-glucose <=> CDP-4-dehydro-3,6-dideoxy-D-glucose. CDP-4-dehydro-3,6-dideoxy-D-glucose + NAD+ + H2O <=> CDP-4-dehydro-6-deoxy-D-glucose + NADH + H+ (R03391, EC 1.17.1.1). Catalysed by CDP-4-dehydro-6-deoxyglucose reductase, E3: MON40_07580.
  CDP-4-dehydro-6-deoxy-D-glucose <=> CDP-4-dehydro-3,6-dideoxy-D-glucose. CDP-4-dehydro-3,6-dideoxy-D-glucose + NADP+ + H2O <=> CDP-4-dehydro-6-deoxy-D-glucose + NADPH + H+ (R03392, EC 1.17.1.1). Catalysed by CDP-4-dehydro-6-deoxyglucose reductase, E3: MON40_07580.
  UDP-N-acetyl-alpha-D-glucosamine <=> UDP-N-acetyl-2-amino-2-deoxy-D-glucuronate. UDP-N-acetyl-alpha-D-glucosamine + 2 NAD+ + H2O <=> UDP-N-acetyl-2-amino-2-deoxy-D-glucuronate + 2 NADH + 2 H+ (R00421, EC 1.1.1.136). Catalysed by UDP-N-acetyl-D-glucosamine dehydrogenase: MON40_11890.
  UDP-N-acetyl-2-amino-2-deoxy-D-glucuronate <=> UDP-2-acetamido-2-deoxy-alpha-D-ribo-hex-3-uluronate. UDP-N-acetyl-2-amino-2-deoxy-D-glucuronate + NAD+ <=> UDP-2-acetamido-2-deoxy-alpha-D-ribo-hex-3-uluronate + NADH + H+ (R10140, EC 1.1.1.335). Catalysed by UDP-N-acetyl-2-amino-2-deoxyglucuronate dehydrogenase: MON40_05915.
  1D-myo-Inositol 3-phosphate <=> myo-Inositol. 1D-myo-Inositol 3-phosphate + H2O <=> myo-Inositol + Orthophosphate (R01187, EC 3.1.3.25). Catalysed by myo-inositol-1(or 4)-monophosphatase: MON40_06455, MON40_11310.
  N4-Acetylaminobutanal <=> 4-Acetamidobutanoate. N4-Acetylaminobutanal + NAD+ + H2O <=> 4-Acetamidobutanoate + NADH + H+ (R05050, EC 1.2.1.3). Catalysed by aldehyde dehydrogenase (NAD+): MON40_02800.
  gamma-L-Glutamylputrescine <=> gamma-Glutamyl-gamma-aminobutyraldehyde. gamma-L-Glutamylputrescine + H2O + Oxygen <=> gamma-Glutamyl-gamma-aminobutyraldehyde + Ammonia + Hydrogen peroxide (R07415, EC 1.4.3.-). Catalysed by gamma-glutamylputrescine oxidase: MON40_07045.
  (S)-Malate <=> Pyruvate + CO2. (S)-Malate + NADP+ <=> Pyruvate + CO2 + NADPH + H+ (R00216, EC 1.1.1.40). Catalysed by malate dehydrogenase (oxaloacetate-decarboxylating)(NADP+): MON40_06145.
  D-Galactose <=> alpha-D-Galactose (R10619, EC 5.1.3.3). Catalysed by aldose 1-epimerase: MON40_04375.
  1-Acyl-sn-glycerol 3-phosphate <=> Phosphatidate. Phosphatidate + CoA <=> 1-Acyl-sn-glycerol 3-phosphate + Acyl-CoA (R02241, EC 2.3.1.51). Catalysed by 1-acyl-sn-glycerol-3-phosphate acyltransferase: MON40_09445, MON40_10285, MON40_10895.

This pathway is Metabolic pathways - Neisseria macacae.
KEGG pathway nmb01100
